A KEGG organism pathway
Organism: Agrobacterium tumefaciens Ach5 (Prokaryotes > Bacteria > Alphaproteobacteria > Agrobacterium)
The steps and any description are KEGG's general ones. This genome's genes are matched to them by orthology.

## Reactions
- Trinitrotoluene => 4-Hydroxylamino-2,6-dinitrotoluene. Trinitrotoluene + 2 NADPH + 2 H+ <=> 4-Hydroxylamino-2,6-dinitrotoluene + 2 NADP+ + H2O (R08014, EC 1.-.-.-). Catalysed by N-ethylmaleimide reductase: Ach5_20690, nemA (Ach5_39600), Ach5_48410.
- Trinitrotoluene => 4-Hydroxylamino-2,6-dinitrotoluene. Trinitrotoluene + 2 NADH + 2 H+ <=> 4-Hydroxylamino-2,6-dinitrotoluene + 2 NAD+ + H2O (R08017, EC 1.-.-.-). Catalysed by N-ethylmaleimide reductase: Ach5_20690, nemA, Ach5_48410.
- Trinitrotoluene => 2-Hydroxylamino-4,6-dinitrotoluene. Trinitrotoluene + 2 NADH + 2 H+ <=> 2-Hydroxylamino-4,6-dinitrotoluene + 2 NAD+ + H2O (R08042, EC 1.-.-.-). Catalysed by N-ethylmaleimide reductase: Ach5_20690, nemA, Ach5_48410.

This pathway is Nitrotoluene degradation - Agrobacterium tumefaciens Ach5.
KEGG pathway atf00633
Class: Metabolism > Xenobiotics biodegradation and metabolism
